AGORA2 Escherichia coli FRIK523: Primary amine metabolism
Organism: Escherichia coli FRIK523
3 reactions and 4 genes.

reaction | equation | compartment | EC | gene rule | PMID
OPMNHL: Octopamine hydro-lyase (deaminating) | p-Hydroxyphenylethanolamine <=> (4-hydroxyphenyl)acetaldehyde + Ammonium | cytosol | - | WP_000174589.1 or BC86_RS17255 | -
FTMAORi: NADH:trimethylamine-N-oxide oxidoreductase, irreversible | Flavin adenine dinucleotide oxidized + Water + trimethylamine => Flavin adenine dinucleotide reduced + proton + Trimethylamine N-oxide | cytosol | - | BC86_RS07700 or BC86_RS14585 | -
NTMAORi: NADH:trimethylamine-N-oxide oxidorductase, irreversible | 2 proton + Nicotinamide adenine dinucleotide - reduced + Trimethylamine N-oxide => Water + Nicotinamide adenine dinucleotide + trimethylamine | cytosol | - | BC86_RS07700 or BC86_RS14585 | -